Anthocyanin biosynthesis in Amylolactobacillus amylophilus DSM 20533 = JCM 1125
Subsystem of Lactobacillus amylophilus DSM 20533 = JCM 1125 (Tjmoutinho/Lactobacillus), a genome-scale metabolic model of Amylolactobacillus amylophilus DSM 20533 = JCM 1125. It holds 6 reactions and 1 gene.
The model file names no subsystems; reactions are grouped by the subsystem or pathway that their identifiers have in BiGG, VMH, KEGG or MetaCyc, so a group may be only a fragment of its pathway.

reaction | equation | compartment | EC | gene rule | PMID
rxn07670_c: hydroxycinnamoyl-CoA:anthocyanidin 3,5-diglucoside 5-O-glucoside-6'''-O-hydroxycinnamoyltransferase | 4-Coumaroyl-CoA + Pelargonin <-> CoA + Pelargonidin 3-O-beta-D-glucoside 5-O-(6-coumaroyl-beta-D-glucoside) | cytosol | 2.3.1.153 | 1423721_._7_._peg_._521 | -
rxn07721_c: hydroxycinnamoyl-CoA:anthocyanidin 3,5-diglucoside 5-O-glucoside-6'''-O-hydroxycinnamoyltransferase | Caffeoyl-CoA + Cyanin <-> CoA + Cyanidin 3-glucoside 5-caffeoylglucoside | cytosol | 2.3.1.153 | 1423721_._7_._peg_._521 | -
rxn07734_c: hydroxycinnamoyl-CoA:anthocyanidin 3,5-diglucoside 5-O-glucoside-6'''-O-hydroxycinnamoyltransferase | Caffeoyl-CoA + Delphin <-> CoA + Delphinidin 3-glucoside 5-caffoyl-glucoside | cytosol | 2.3.1.153 | 1423721_._7_._peg_._521 | -
rxn07673_c: hydroxycinnamoyl-CoA:anthocyanidin 3,5-diglucoside 5-O-glucoside-6'''-O-hydroxycinnamoyltransferase | 4-Coumaroyl-CoA + Delphin <-> CoA + Delphinidin 3-O-beta-D-glucoside 5-O-(6-coumaroyl-beta-D-glucoside) | cytosol | 2.3.1.153 | 1423721_._7_._peg_._521 | -
rxn07720_c: hydroxycinnamoyl-CoA:anthocyanidin 3,5-diglucoside 5-O-glucoside-6'''-O-hydroxycinnamoyltransferase | Caffeoyl-CoA + Pelargonin <-> CoA + Pelargonidin 3-glucoside 5-caffeoylglucoside | cytosol | 2.3.1.153 | 1423721_._7_._peg_._521 | -
rxn07672_c: hydroxycinnamoyl-CoA:anthocyanidin 3,5-diglucoside 5-O-glucoside-6'''-O-hydroxycinnamoyltransferase | 4-Coumaroyl-CoA + Cyanin <-> CoA + Cyanidin 3-O-beta-D-glucoside 5-O-(6-coumaroyl-beta-D-glucoside) | cytosol | 2.3.1.153 | 1423721_._7_._peg_._521 | -